Starch and sucrose metabolism in Weissella confusa
Subsystem of Weissella_confusa_MAG_01_testmultiplegenomes (TheMEMOLab/SalmonMicrobialGenomeAtlas_SMGA), a genome-scale metabolic model of Weissella confusa. It holds 3 reactions and 4 genes.
The model file names no subsystems; reactions are grouped by the subsystem or pathway that their identifiers have in BiGG, VMH, KEGG or MetaCyc, so a group may be only a fragment of its pathway.

1. cellobiose glucohydrolase (R_rxn00222), EC 3.2.1.21, 3.2.1.74
   H2O + Cellobiose => 2 D-Glucose  (cytosol)
   Genes: Weissella_confusa_MAG_01__testmultiplegenomes.RAST.CDS.131

2. Maltose phosphate 1 beta D glucosyltransferase (R_rxn01132), EC 2.4.1.8
   Phosphate + Maltose <=> D-Glucose + Beta D Glucose 1 phosphate  (cytosol)
   Genes: Weissella_confusa_MAG_01__testmultiplegenomes.RAST.CDS.890 or Weissella_confusa_MAG_01__testmultiplegenomes.RAST.CDS.206

3. ATP alpha D glucose 1 phosphate adenylyltransferase (R_rxn00695), EC 2.7.7.27
   ATP + D-Glucose 1-phosphate => Diphosphate + ADPglucose  (cytosol)
   Genes: Weissella_confusa_MAG_01__testmultiplegenomes.RAST.CDS.893

Genes: Weissella_confusa_MAG_01__testmultiplegenomes.RAST.CDS.131, Weissella_confusa_MAG_01__testmultiplegenomes.RAST.CDS.893, Weissella_confusa_MAG_01__testmultiplegenomes.RAST.CDS.890, Weissella_confusa_MAG_01__testmultiplegenomes.RAST.CDS.206